One subsystem of sergej_iAOP358 (behzadk/ParaGEM), a genome-scale metabolic model of an organism or community that the file does not name: 8 reactions.
The model file names no subsystems; reactions are grouped by the subsystem or pathway that their identifiers have in BiGG, VMH, KEGG or MetaCyc, so a group may be only a fragment of its pathway.

1. L-Asparagine amidohydrolase, EC 3.5.1.1, 3.5.1.38
   H2O + L-Asparagine => NH3 + L-Aspartate  (cytosol)

2. L-Citrulline:L-aspartate ligase (AMP-forming), EC 6.3.4.5
   ATP + L-Aspartate + Citrulline <=> PPi + AMP + L-Argininosuccinate  (cytosol)

3. L-Aspartate racemase, EC 5.1.1.13
   L-Aspartate <=> D-Aspartate  (cytosol)

4. L-Glutamate 1-carboxy-lyase, EC 4.1.1.15
   L-Glutamate + H+ => CO2 + GABA  (cytosol)

5. L-Glutamine:D-fructose-6-phosphate aminotransferase (hexose, EC 2.6.1.16
   L-Glutamine + D-fructose-6-phosphate <=> L-Glutamate + D-Glucosamine phosphate  (cytosol)

6. L-Glutamate:ammonia ligase (ADP-forming), EC 6.3.1.2
   ATP + NH3 + L-Glutamate => ADP + Phosphate + L-Glutamine + H+  (cytosol)

7. L-Alanine:2-oxoglutarate aminotransferase, EC 2.6.1.2
   Pyruvate + L-Glutamate => 2-Oxoglutarate + L-Alanine  (cytosol)

8. L-Glutamate:NADP+ oxidoreductase (transaminating), EC 1.4.1.13
   NADP + 2 L-Glutamate => NADPH + 2-Oxoglutarate + L-Glutamine + H+  (cytosol)

Subsystem: Alanine, aspartate and glutamate metabolism